Peptide metabolism in Salmonella enterica subsp enterica serovar Agona str 59 F 08
Subsystem of AGORA2 Salmonella enterica subsp enterica serovar Agona str 59 F 08, a genome-scale metabolic model of Salmonella enterica subsp enterica serovar Agona str 59 F 08, version 2.01. It holds 18 reactions and 9 genes.

1. Hydrolysis of L-alanyl-L-aspartate (ALAASP1c), EC 3.4.11.23
   L-alanyl-L-aspartate + H2O <=> L-alanine + L-aspartate  (cytosol)
   Genes: (SA59_RS16870 or WP_001018214.1) or SA59_RS25120 or SA59_RS19570 or SA59_RS24965 or SA59_RS17960 or (SA59_RS12390 or WP_000133541.1) or (SA59_RS27010 or SA59_RS17960)

2. Hydrolysis of L-alanyl-L-glutamine (ALAGLN1c), EC 3.4.11.23
   L-alanyl-L-glutamine + H2O <=> L-alanine + L-glutamine  (cytosol)
   Genes: (WP_001018214.1 or SA59_RS16870) or SA59_RS25120 or SA59_RS19570 or SA59_RS24965 or SA59_RS17960 or (SA59_RS12390 or WP_000133541.1) or (SA59_RS27010 or SA59_RS17960)

3. Hydrolysis of L-alanyl-L-glutamate (ALAGLU1c), EC 3.4.11.23
   L-alanyl-L-glutamate + H2O <=> L-alanine + L-glutamate  (cytosol)
   Genes: (WP_001018214.1 or SA59_RS16870) or SA59_RS25120 or SA59_RS19570 or SA59_RS24965 or SA59_RS17960 or (SA59_RS12390 or WP_000133541.1) or (SA59_RS27010 or SA59_RS17960)

4. Hydrolysis of L-alanylglycine (ALAGLY1c), EC 3.4.11.23
   L-alanylglycine + H2O <=> L-alanine + Glycine  (cytosol)
   Genes: (SA59_RS16870 or WP_001018214.1) or SA59_RS25120 or SA59_RS19570 or SA59_RS24965 or SA59_RS17960 or (SA59_RS12390 or WP_000133541.1) or (SA59_RS17960 or SA59_RS27010)

5. Hydrolysis of L-alanyl-L-histidine (ALAHIS1c), EC 3.4.11.23
   L-alanyl-L-histidine + H2O <=> L-alanine + L-histidine  (cytosol)
   Genes: (WP_001018214.1 or SA59_RS16870) or SA59_RS25120 or SA59_RS19570 or SA59_RS24965 or SA59_RS17960 or (SA59_RS12390 or WP_000133541.1) or (SA59_RS27010 or SA59_RS17960)

6. Hydrolysis of L-alanyl-L-leucine (ALALEU1c), EC 3.4.11.23
   L-alanyl-L-leucine + H2O <=> L-alanine + L-leucine  (cytosol)
   Genes: (WP_001018214.1 or SA59_RS16870) or SA59_RS25120 or SA59_RS19570 or SA59_RS24965 or SA59_RS17960 or (WP_000133541.1 or SA59_RS12390) or (SA59_RS27010 or SA59_RS17960)

7. Hydrolysis of L-alanyl-L-threonine (ALATHR1c), EC 3.4.11.23
   L-alanyl-L-threonine + H2O <=> L-alanine + L-threonine  (cytosol)
   Genes: (SA59_RS16870 or WP_001018214.1) or SA59_RS25120 or SA59_RS19570 or SA59_RS24965 or SA59_RS17960 or (WP_000133541.1 or SA59_RS12390) or (SA59_RS27010 or SA59_RS17960)

8. Hydrolysis of L-methionyl-L-alanine (METALA1c), EC 3.4.11.23
   H2O + L-methionyl-L-alanine <=> L-alanine + L-methionine  (cytosol)
   Genes: (WP_001018214.1 or SA59_RS16870) or SA59_RS25120 or SA59_RS19570 or SA59_RS24965 or SA59_RS17960 or (SA59_RS12390 or WP_000133541.1) or (SA59_RS27010 or SA59_RS17960)

9. Hydrolysis of Glycyl-L-methionine (GLYMET1c), EC 3.4.11.23
   Glycyl-L-methionine + H2O <=> Glycine + L-methionine  (cytosol)
   Genes: (SA59_RS16870 or WP_001018214.1) or SA59_RS25120 or SA59_RS19570 or SA59_RS24965 or SA59_RS17960 or (SA59_RS12390 or WP_000133541.1) or (SA59_RS27010 or SA59_RS17960)

10. Hydrolysis of Glycyl-L-asparagine (GLYASN1c), EC 3.4.11.23
   Glycyl-L-asparagine + H2O <=> L-asparagine + Glycine  (cytosol)
   Genes: (WP_001018214.1 or SA59_RS16870) or SA59_RS25120 or SA59_RS19570 or SA59_RS24965 or SA59_RS17960 or (SA59_RS12390 or WP_000133541.1) or (SA59_RS27010 or SA59_RS17960)

11. Hydrolysis of Glycyl-L-aspartate (GLYASP1c), EC 3.4.11.23
   Glycyl-L-aspartate + H2O <=> L-aspartate + Glycine  (cytosol)
   Genes: (WP_001018214.1 or SA59_RS16870) or SA59_RS25120 or SA59_RS19570 or SA59_RS24965 or SA59_RS17960 or (WP_000133541.1 or SA59_RS12390) or (SA59_RS17960 or SA59_RS27010)

12. Hydrolysis of Glycyl-L-glutamine (GLYGLN1c), EC 3.4.11.23
   Glycyl-L-glutamine + H2O <=> L-glutamine + Glycine  (cytosol)
   Genes: (WP_001018214.1 or SA59_RS16870) or SA59_RS25120 or SA59_RS19570 or SA59_RS24965 or SA59_RS17960 or (SA59_RS12390 or WP_000133541.1) or (SA59_RS27010 or SA59_RS17960)

13. Hydrolysis of Glycyl-L-glutamate (GLYGLU1c), EC 3.4.11.23
   Glycyl-L-glutamate + H2O <=> L-glutamate + Glycine  (cytosol)
   Genes: (WP_001018214.1 or SA59_RS16870) or SA59_RS25120 or SA59_RS19570 or SA59_RS24965 or SA59_RS17960 or (WP_000133541.1 or SA59_RS12390) or (SA59_RS17960 or SA59_RS27010)

14. Hydrolysis of Glycylleucine (GLYLEUHYDROc), EC 3.4.11.2
   Glycylleucine + H2O <=> Glycine + L-leucine  (cytosol)
   Genes: (SA59_RS16870 or WP_001018214.1) or SA59_RS25120 or SA59_RS19570 or SA59_RS24965 or SA59_RS17960 or (SA59_RS12390 or WP_000133541.1) or (SA59_RS17960 or SA59_RS27010)

15. Hydrolysis of Glycylphenylalanine (GLYPHEHYc), EC 3.4.11.2
   Glycylphenylalanine + H2O <=> Glycine + L-phenylalanine  (cytosol)
   Genes: (SA59_RS16870 or WP_001018214.1) or SA59_RS25120 or SA59_RS19570 or SA59_RS24965 or SA59_RS17960 or (SA59_RS12390 or WP_000133541.1) or (SA59_RS17960 or SA59_RS27010)

16. Hydrolysis of Prolylglycine (GLYPROPRO1c), EC 3.4.13.18
   Glycylproline + H2O <=> Glycine + L-proline  (cytosol)
   Genes: (WP_001018214.1 or SA59_RS16870) or SA59_RS25120 or SA59_RS19570 or SA59_RS24965 or SA59_RS17960 or (SA59_RS12390 or WP_000133541.1) or (SA59_RS17960 or SA59_RS27010)

17. Hydrolysis of Glycyl-L-tyrosine (GLYTYR1c), EC 3.4.11.23
   Glycyl-L-tyrosine + H2O <=> Glycine + L-tyrosine  (cytosol)
   Genes: (SA59_RS16870 or WP_001018214.1) or SA59_RS25120 or SA59_RS19570 or SA59_RS24965 or SA59_RS17960 or (WP_000133541.1 or SA59_RS12390) or (SA59_RS17960 or SA59_RS27010)

18. Gly-Cys aminopeptidase (AMPTASEGC)
   Gly-Cys + H2O => L-cysteine + Glycine  (cytosol)
   Genes: (SA59_RS16870 or WP_001018214.1) or SA59_RS25120 or SA59_RS19570 or SA59_RS24965 or SA59_RS17960 or (SA59_RS12390 or WP_000133541.1) or (SA59_RS17960 or SA59_RS27010)